GCA_006742065.1 (dienerlab/2026_strain_course): TCA cycle VIII (Chlamydia)
Organism: an organism or community that the file does not name
11 reactions and 7 genes.

1. L-Aspartate:2-oxoglutarate aminotransferase, EC 2.6.1.1, 2.6.1.57, 2.6.1.27
   2-Oxoglutarate + L-Aspartate ⇌ L-Glutamate + Oxaloacetate  (cytosol)
   Genes: AP019716_1_1581 or AP019716_1_2242 or AP019716_1_612 or AP019716_1_792 or AP019716_1_831
   KEGG R00355; MetaNetX MNXR96079

2. L-Phenylalanine:2-oxoglutarate aminotransferase, EC 2.6.1.1, 2.6.1.57, 2.6.1.27
   2-Oxoglutarate + L-Phenylalanine ⇌ L-Glutamate + Phenylpyruvate  (cytosol)
   Genes: AP019716_1_1581 or AP019716_1_2242 or AP019716_1_612 or AP019716_1_792 or AP019716_1_831
   MetaNetX MNXR102631

3. L-Tyrosine:2-oxoglutarate aminotransferase, EC 2.6.1.1, 2.6.1.57, 2.6.1.27
   2-Oxoglutarate + L-Tyrosine ⇌ L-Glutamate + p-hydroxyphenylpyruvate  (cytosol)
   Genes: AP019716_1_1581 or AP019716_1_2242 or AP019716_1_612 or AP019716_1_792 or AP019716_1_831
   KEGG R00734; MetaNetX MNXR105000

4. L-Cysteine:2-oxoglutarate aminotransferase, EC 2.6.1.1, 2.6.1.57, 2.6.1.27
   2-Oxoglutarate + L-Cysteine ⇌ L-Glutamate + Mercaptopyruvate  (cytosol)
   Genes: AP019716_1_1581 or AP019716_1_2242 or AP019716_1_612 or AP019716_1_792 or AP019716_1_831
   KEGG R00895, R00896; MetaNetX MNXR96990

5. L-Cysteate:2-oxoglutarate aminotransferase, EC 2.6.1.1, 2.6.1.57, 2.6.1.27
   2-Oxoglutarate + L-Cysteate ⇌ L-Glutamate + 3-Sulfopyruvate  (cytosol)
   Genes: AP019716_1_1581 or AP019716_1_2242 or AP019716_1_612 or AP019716_1_792 or AP019716_1_831
   KEGG R02433; MetaNetX MNXR95161

6. 3-Sulfino-L-alanine:2-oxoglutarate aminotransferase, EC 2.6.1.1, 2.6.1.57, 2.6.1.27
   2-Oxoglutarate + 3-Sulfinoalanine ⇌ L-Glutamate + 3-Sulfinopyruvate  (cytosol)
   Genes: AP019716_1_1581 or AP019716_1_2242 or AP019716_1_612 or AP019716_1_792 or AP019716_1_831
   KEGG R02619; MetaNetX MNXR107620

7. L-erythro-4-Hydroxyglutamate:2-oxoglutarate aminotransferase, EC 2.6.1.1, 2.6.1.57, 2.6.1.27
   2-Oxoglutarate + (2S,4R)-2-amino-4-hydroxypentanedioate ⇌ L-Glutamate + (2R)-2-hydroxy-4-oxopentanedioate  (cytosol)
   Genes: AP019716_1_1581 or AP019716_1_2242 or AP019716_1_612 or AP019716_1_792 or AP019716_1_831

8. Succinate:CoA ligase (ADP-forming), EC 6.2.1.5
   ATP + CoA + Succinate ⇌ Phosphate + ADP + Succinyl-CoA  (cytosol)
   KEGG R00405; MetaNetX MNXR104635

9. (S)-malate hydro-lyase (fumarate-forming), EC 4.2.1.2
   L-Malate ⇌ H2O + Fumarate  (cytosol)
   Genes: AP019716_1_2551
   KEGG R01082; MetaNetX MNXR99705

10. Itaconate:CoA ligase (ADP-forming), EC 6.2.1.5
   H+ + ATP + CoA + Itaconate ⇌ Phosphate + ADP + Itaconyl-CoA  (cytosol)
   KEGG R02404; MetaNetX MNXR100884

11. 2-Oxoglutarate dehydrogenase complex, EC 1.8.1.4
   NAD + 2-Oxoglutarate + CoA → CO2 + NADH + Succinyl-CoA  (cytosol)
   Genes: AP019716_1_1462
   KEGG R08549; MetaNetX MNXR95655